SRR9274988.asm1 (Gibbons-Lab/2021_microbiome_course_data): NAD Metabolism
Organism: an organism or community that the file does not name
3 reactions and 2 genes.
The model file names no subsystems; reactions are grouped by the subsystem or pathway that their identifiers have in BiGG, VMH, KEGG or MetaCyc, so a group may be only a fragment of its pathway.

reaction | equation | compartment | EC | gene rule | PMID
Deamino-NAD+ nucleotidohydrolase | Deamino-NAD+ + H2O => AMP + 2 H+ + Nicotinate D-ribonucleotide | cytosol | 3.6.1.22, 3.6.1.9 | k141_81_64 | -
Nicotinate-mononucleotide adenylyltransferase | ATP + Deamino-NAD+ + L-Glutamine + H2O => AMP + L-Glutamate + H+ + NAD+ + Diphosphate | cytosol | 6.3.5.1 | k141_78_95 | -
NMN synthetase | H+ + Nicotinamide + 5-Phospho-alpha-D-ribose 1-diphosphate => NMN + Diphosphate | cytosol | 2.4.2.12 | - | -